Pathway: C5-Branched dibasic acid metabolism - Listeria monocytogenes serotype 4b LL195
KEGG pathway lmog00660
Organism: Listeria monocytogenes serotype 4b LL195 (Prokaryotes > Bacteria > Bacilli > Listeria)
Derived from the reference map by orthology, which does not show that the pathway is active here.
Class: Metabolism > Carbohydrate metabolism

Isoleucine biosynthesis, pyruvate => 2-oxobutanoate (module M00535, partly present):
Step 1: Pyruvate => (R)-2-Methylmalate. Reaction R07399. No gene is listed for this step.
Step 2: (R)-2-Methylmalate <=> 2-Methylmaleate. (R)-2-Methylmalate <=> 2-Methylmaleate + H2O (R03896, EC 4.2.1.35). Catalysed by 3-isopropylmalate/(R)-2-methylmalate dehydratase large subunit: leuC (BN389_20070); 3-isopropylmalate/(R)-2-methylmalate dehydratase small subunit: leuD (BN389_20080).
Step 3: 2-Methylmaleate <=> D-erythro-3-Methylmalate. 2-Methylmaleate + H2O <=> D-erythro-3-Methylmalate (R03898, EC 4.2.1.35). Catalysed by 3-isopropylmalate/(R)-2-methylmalate dehydratase large subunit: leuC; 3-isopropylmalate/(R)-2-methylmalate dehydratase small subunit: leuD.
Step 4: D-erythro-3-Methylmalate <=> 2-Oxobutanoate. 2-Oxobutanoate + CO2 + NADH + H+ <=> D-erythro-3-Methylmalate + NAD+ (R00994, EC 1.1.1.85). Catalysed by 3-isopropylmalate dehydrogenase: leuB (BN389_20060).

Further reactions:
Pyruvate => (S)-2-Acetolactate. (S)-2-Acetolactate + CO2 <=> 2 Pyruvate (R00226, EC 2.2.1.6). Catalysed by acetolactate synthase I/II/III large subunit: ilvB (BN389_20020), alsS (BN389_20250); acetolactate synthase I/III small subunit: ilvH (BN389_20030).
(S)-2-Acetolactate => (R)-Acetoin. (S)-2-Acetolactate <=> (R)-Acetoin + CO2 (R02948, EC 4.1.1.5). Catalysed by acetolactate decarboxylase: alsD (BN389_20100).
